One subsystem of EMBL GEMs Dietzia alimentaria BP 27 1, a genome-scale metabolic model of Dietzia alimentaria BP 27 1: 16 reactions and 10 genes.
The model file names no subsystems; reactions are grouped by the subsystem or pathway that their identifiers have in BiGG, VMH, KEGG or MetaCyc, so a group may be only a fragment of its pathway.

1. Glycolaldehyde dehydrogenase, EC 1.2.1.21
   Glycolaldehyde + H2O + NAD+ => Glycolate + 2 H+ + NADH  (cytosol)
   Genes: WP_069389248.1

2. 2-amino-4-hydroxy-6-hydroxymethyldihydropteridine diphosphokinase
   ATP + 2 Amino 4 hydroxy 6 hydroxymethyl 7 8 dihydropteridine => AMP + H+ + 2 Amino 4 hydroxy 6 hydroxymethyl 7 8 dihydropteridine diphosphate  (cytosol)
   Genes: WP_083249719.1

3. Dihydropteroate synthase, EC 2.5.1.15
   4-Aminobenzoate + 2 Amino 4 hydroxy 6 hydroxymethyl 7 8 dihydropteridine diphosphate => Dihydropteroate + Diphosphate  (cytosol)
   Genes: WP_083249608.1

4. Dihydrofolate reductase
   7,8-Dihydrofolate + NADP+ <=> NADPH + Folate  (cytosol)

5. Folate reductase, EC 1.5.1.3
   NADPH + Folate => 7,8-Dihydrofolate + NADP+  (cytosol)
   Genes: WP_083249490.1

6. Aminomethyltransferase, EC 2.1.2.10
   5-Formyltetrahydrofolate + H+ => H2O + 5,10-Methenyltetrahydrofolate  (cytosol)
   Genes: WP_067713276.1 or WP_069389428.1

7. Methenyltetrahydrofolate cyclohydrolase, EC 3.5.4.9
   H2O + 5,10-Methenyltetrahydrofolate <=> 10-Formyltetrahydrofolate + H+  (cytosol)
   Genes: WP_067712529.1

8. Formyltetrahydrofolate deformylase, EC 3.5.1.10
   10-Formyltetrahydrofolate + H2O => Formate + H+ + 5,6,7,8-Tetrahydrofolate  (cytosol)
   Genes: WP_067717112.1

9. Glycine Cleavage System, EC 2.1.2.10
   Glycine + NAD+ + 5,6,7,8-Tetrahydrofolate => CO2 + 5,10-Methylenetetrahydrofolate + NADH + Ammonium  (cytosol)
   Genes: WP_067715784.1

10. Methylenetetrahydrofolate dehydrogenase (NADP), EC 1.5.1.5
   5,10-Methylenetetrahydrofolate + NADP+ <=> 5,10-Methenyltetrahydrofolate + NADPH  (cytosol)
   Genes: WP_067712529.1

11. Tetrahydrofolate aminomethyltransferase, EC 2.1.2.10
   H2O + 5,10-Methenyltetrahydrofolate => 5-Formyltetrahydrofolate + H+  (cytosol)

12. 5 formethyltetrahydrofolate cyclo ligase, EC 6.3.3.2
   5-Formyltetrahydrofolate + ATP => ADP + 5,10-Methenyltetrahydrofolate + Phosphate  (cytosol)
   Genes: WP_067713276.1

13. Methylenetetrahydrofolate dehydrogenase  NAD, EC 1.5.1.15
   5,10-Methylenetetrahydrofolate + NAD+ => 5,10-Methenyltetrahydrofolate + NADH  (cytosol)
   Genes: WP_067712529.1

14. 5,10-methylenetetrahydrofolate reductase (NADH), EC 1.5.1.20
   2 H+ + 5,10-Methylenetetrahydrofolate + NADH => 5-Methyltetrahydrofolate + NAD+  (cytosol)
   Genes: WP_067713745.1

15. 5,10-methylenetetrahydrofolate reductase (NADH), EC 1.5.1.20
   H+ + 5,10-Methylenetetrahydrofolate + NADH => 5-Methyltetrahydrofolate + NAD+  (cytosol)
   Genes: WP_067713745.1

16. 5 10 methylenetetrahydrofolatereductase  NADPH, EC 1.5.1.20
   2 H+ + 5,10-Methylenetetrahydrofolate + NADPH => 5-Methyltetrahydrofolate + NADP+  (cytosol)
   Genes: WP_067713745.1

Genes: WP_083249608.1, WP_083249490.1, WP_067713276.1, WP_069389428.1, WP_067717112.1, WP_069389248.1, WP_067715784.1, WP_083249719.1, WP_067712529.1, WP_067713745.1

Subsystem: Folate Metabolism